# Metabolic pathways - Bacillus sp. S3 (part 2 of 8)
KEGG pathway baca01100
Organism: Bacillus sp. S3 (Prokaryotes > Bacteria > Bacilli > Bacillus)
Derived from the reference map by orthology, which does not show that the pathway is active here.

Lysine biosynthesis, acetyl-DAP pathway, aspartate => lysine (module M00525, complete in this genome):
2. 4-Phospho-L-aspartate <=> L-Aspartate 4-semialdehyde. L-Aspartate 4-semialdehyde + Orthophosphate + NADP+ <=> 4-Phospho-L-aspartate + NADPH + H+ (R02291, EC 1.2.1.11). Catalysed by aspartate-semialdehyde dehydrogenase: asd (FAY30_09305).
3. L-Aspartate 4-semialdehyde <=> (2S,4S)-4-Hydroxy-2,3,4,5-tetrahydrodipicolinate. L-Aspartate 4-semialdehyde + Pyruvate <=> (2S,4S)-4-Hydroxy-2,3,4,5-tetrahydrodipicolinate + H2O (R10147, EC 4.3.3.7). Catalysed by 4-hydroxy-tetrahydrodipicolinate synthase: dapA (FAY30_09315), dapA (FAY30_13565), dapA (FAY30_23640).
4. (2S,4S)-4-Hydroxy-2,3,4,5-tetrahydrodipicolinate <=> 2,3,4,5-Tetrahydrodipicolinate. 2,3,4,5-Tetrahydrodipicolinate + NAD+ + H2O <=> (2S,4S)-4-Hydroxy-2,3,4,5-tetrahydrodipicolinate + NADH + H+ (R04198, EC 1.17.1.8). Catalysed by 4-hydroxy-tetrahydrodipicolinate reductase: FAY30_15890. Alternatively: 2,3,4,5-Tetrahydrodipicolinate + NADP+ + H2O <=> (2S,4S)-4-Hydroxy-2,3,4,5-tetrahydrodipicolinate + NADPH + H+ (R04199, EC 1.17.1.8). Catalysed by 4-hydroxy-tetrahydrodipicolinate reductase: FAY30_15890.
5. 2,3,4,5-Tetrahydrodipicolinate <=> N-Acetyl-L-2-amino-6-oxopimelate. 2,3,4,5-Tetrahydrodipicolinate + Acetyl-CoA + H2O <=> N-Acetyl-L-2-amino-6-oxopimelate + CoA (R04364, EC 2.3.1.89). Catalysed by tetrahydrodipicolinate N-acetyltransferase: dapD (FAY30_08325).
6. N-Acetyl-L-2-amino-6-oxopimelate <=> N6-Acetyl-LL-2,6-diaminoheptanedioate. N6-Acetyl-LL-2,6-diaminoheptanedioate + 2-Oxoglutarate <=> N-Acetyl-L-2-amino-6-oxopimelate + L-Glutamate (R04467, EC 2.6.1.-). Catalysed by aminotransferase: FAY30_08265.
7. N6-Acetyl-LL-2,6-diaminoheptanedioate <=> LL-2,6-Diaminoheptanedioate. N6-Acetyl-LL-2,6-diaminoheptanedioate + H2O <=> Acetate + LL-2,6-Diaminoheptanedioate (R02733, EC 3.5.1.47). Catalysed by N-acetyldiaminopimelate deacetylase: FAY30_08330.
8. LL-2,6-Diaminoheptanedioate <=> meso-2,6-Diaminoheptanedioate (R02735, EC 5.1.1.7). Catalysed by diaminopimelate epimerase: FAY30_15135.
9. meso-2,6-Diaminoheptanedioate <=> L-Lysine. meso-2,6-Diaminoheptanedioate <=> L-Lysine + CO2 (R00451, EC 4.1.1.20). Catalysed by diaminopimelate decarboxylase: lysA (FAY30_16285).

Methionine biosynthesis, aspartate => homoserine => methionine (module M00017, complete in this genome):
1. L-Aspartate <=> 4-Phospho-L-aspartate. Reaction R00480 (dapG, FAY30_14730, FAY30_18065), as in step 1 of module M00525.
2. 4-Phospho-L-aspartate <=> L-Aspartate 4-semialdehyde. Reaction R02291 (asd), as in step 2 of module M00525.
3. L-Aspartate 4-semialdehyde <=> L-Homoserine. L-Homoserine + NAD+ <=> L-Aspartate 4-semialdehyde + NADH + H+ (R01773, EC 1.1.1.3). Catalysed by homoserine dehydrogenase: FAY30_06335, FAY30_19280. Alternatively: L-Homoserine + NADP+ <=> L-Aspartate 4-semialdehyde + NADPH + H+ (R01775, EC 1.1.1.3). Catalysed by homoserine dehydrogenase: FAY30_06335, FAY30_19280.
4. L-Homoserine <=> O-Succinyl-L-homoserine. Succinyl-CoA + L-Homoserine <=> CoA + O-Succinyl-L-homoserine (R01777, EC 2.3.1.46). Catalysed by homoserine O-succinyltransferase/O-acetyltransferase: metA (FAY30_15575).
5. O-Succinyl-L-homoserine <=> L-Cystathionine. O-Succinyl-L-homoserine + L-Cysteine <=> L-Cystathionine + Succinate (R03260, EC 2.5.1.48). Catalysed by cystathionine gamma-synthase: FAY30_19480.
6. From the product of step 3: L-Homoserine <=> O-Phospho-L-homoserine. ATP + L-Homoserine <=> ADP + O-Phospho-L-homoserine (R01771, EC 2.7.1.39). Catalysed by homoserine kinase: FAY30_19270.
7. O-Phospho-L-homoserine <=> L-Cystathionine. Reaction R13363. No gene is listed for this step.
8. L-Cystathionine <=> L-Homocysteine. L-Cystathionine + H2O <=> L-Homocysteine + Ammonia + Pyruvate (R01286, EC 4.4.1.13). Catalysed by cysteine-S-conjugate beta-lyase: metC (FAY30_19485); cysteine-S-conjugate beta-lyase: FAY30_19650.
9. L-Homocysteine <=> L-Methionine. 5-Methyltetrahydrofolate + L-Homocysteine <=> Tetrahydrofolate + L-Methionine (R00946, EC 2.1.1.13). Catalysed by 5-methyltetrahydrofolate--homocysteine methyltransferase: metH (FAY30_19495); methionine synthase / methylenetetrahydrofolate reductase (NADH): FAY30_19490. Alternatively: 5-Methyltetrahydropteroyltri-L-glutamate + L-Homocysteine <=> Tetrahydropteroyltri-L-glutamate + L-Methionine (R04405, EC 2.1.1.14). Catalysed by 5-methyltetrahydropteroyltriglutamate--homocysteine methyltransferase: metE (FAY30_01770), FAY30_19155.

Riboflavin biosynthesis, plants and bacteria, GTP => riboflavin/FMN/FAD (module M00125, complete in this genome):
1. GTP <=> 2,5-Diamino-6-(5-phospho-D-ribosylamino)pyrimidin-4(3H)-one. GTP + 4 H2O <=> Formate + 2,5-Diamino-6-(5-phospho-D-ribosylamino)pyrimidin-4(3H)-one + 2 Orthophosphate (R00425, EC 3.5.4.25). Catalysed by GTP cyclohydrolase II: FAY30_03855; 3,4-dihydroxy 2-butanone 4-phosphate synthase / GTP cyclohydrolase II: FAY30_10615.
2. 2,5-Diamino-6-(5-phospho-D-ribosylamino)pyrimidin-4(3H)-one <=> 5-Amino-6-(5'-phosphoribosylamino)uracil. 2,5-Diamino-6-(5-phospho-D-ribosylamino)pyrimidin-4(3H)-one + H2O <=> 5-Amino-6-(5'-phosphoribosylamino)uracil + Ammonia (R03459, EC 3.5.4.26). Catalysed by diaminohydroxyphosphoribosylaminopyrimidine deaminase / 5-amino-6-(5-phosphoribosylamino)uracil reductase: ribD (FAY30_03850).
3. 5-Amino-6-(5'-phosphoribosylamino)uracil <=> 5-Amino-6-(5'-phospho-D-ribitylamino)uracil. 5-Amino-6-(5'-phospho-D-ribitylamino)uracil + NADP+ <=> 5-Amino-6-(5'-phosphoribosylamino)uracil + NADPH + H+ (R03458, EC 1.1.1.193). Catalysed by diaminohydroxyphosphoribosylaminopyrimidine deaminase / 5-amino-6-(5-phosphoribosylamino)uracil reductase: ribD.
4. 5-Amino-6-(5'-phospho-D-ribitylamino)uracil <=> 5-Amino-6-(1-D-ribitylamino)uracil. 5-Amino-6-(5'-phospho-D-ribitylamino)uracil + H2O <=> 5-Amino-6-(1-D-ribitylamino)uracil + Orthophosphate (R07280, EC 3.1.3.104). Catalysed by 5-amino-6-(5-phospho-D-ribitylamino)uracil phosphatase: FAY30_07475, FAY30_10585.
5. New starting compound: D-Ribulose 5-phosphate <=> L-3,4-Dihydroxybutan-2-one 4-phosphate. D-Ribulose 5-phosphate <=> L-3,4-Dihydroxybutan-2-one 4-phosphate + Formate (R07281, EC 4.1.99.12). Catalysed by 3,4-dihydroxy 2-butanone 4-phosphate synthase / GTP cyclohydrolase II: FAY30_10615.
6. 5-Amino-6-(1-D-ribitylamino)uracil + L-3,4-Dihydroxybutan-2-one 4-phosphate <=> 6,7-Dimethyl-8-(D-ribityl)lumazine. 5-Amino-6-(1-D-ribitylamino)uracil + L-3,4-Dihydroxybutan-2-one 4-phosphate <=> 6,7-Dimethyl-8-(D-ribityl)lumazine + 2 H2O + Orthophosphate (R04457, EC 2.5.1.78). Catalysed by 6,7-dimethyl-8-ribityllumazine synthase: FAY30_10620.
7. 6,7-Dimethyl-8-(D-ribityl)lumazine <=> Riboflavin. 2 6,7-Dimethyl-8-(D-ribityl)lumazine <=> Riboflavin + 5-Amino-6-(1-D-ribitylamino)uracil (R00066, EC 2.5.1.9). Catalysed by riboflavin synthase: ribE (FAY30_10610).
8. Riboflavin <=> FMN. ATP + Riboflavin <=> ADP + FMN (R00549, EC 2.7.1.26). Catalysed by riboflavin kinase / FMN adenylyltransferase: ribF (FAY30_09265), FAY30_13520.
9. FMN <=> FAD. ATP + FMN <=> Diphosphate + FAD (R00161, EC 2.7.7.2). Catalysed by riboflavin kinase / FMN adenylyltransferase: ribF, FAY30_13520.

Gluconeogenesis, oxaloacetate => fructose-6P (module M00003, complete in this genome):
1. Oxaloacetate <=> Phosphoenolpyruvate. ATP + Oxaloacetate <=> ADP + Phosphoenolpyruvate + CO2 (R00341, EC 4.1.1.49). Catalysed by phosphoenolpyruvate carboxykinase (ATP): pckA (FAY30_18855).
2. Phosphoenolpyruvate <=> 2-Phospho-D-glycerate. Reaction R00658 (FAY30_20245), as in step 9 of module M00001.
3. 2-Phospho-D-glycerate <=> 3-Phospho-D-glycerate. Reaction R01518 (FAY30_20250), as in step 8 of module M00001.
4. 3-Phospho-D-glycerate <=> 3-Phospho-D-glyceroyl phosphate. Reaction R01512 (FAY30_20260), as in step 7 of module M00001.
5. 3-Phospho-D-glyceroyl phosphate <=> D-Glyceraldehyde 3-phosphate. Reaction R01061 (gap, FAY30_18230), as in step 6 of module M00001. Alternatively: Reaction R01063 (FAY30_18230), as in step 6 of module M00001.
6. D-Glyceraldehyde 3-phosphate <=> Glycerone phosphate. Reaction R01015 (FAY30_13300, FAY30_20255), as in step 5 of module M00001.
7. Glycerone phosphate + D-Glyceraldehyde 3-phosphate <=> D-Fructose 1,6-bisphosphate. Reaction R01068 (FAY30_25080), as in step 4 of module M00001.
8. D-Fructose 1,6-bisphosphate <=> D-Fructose 6-phosphate. D-Fructose 1,6-bisphosphate + H2O <=> D-Fructose 6-phosphate + Orthophosphate (R00762, EC 3.1.3.11). Catalysed by fructose-1,6-bisphosphatase II: glpX (FAY30_25065).

Menaquinone biosynthesis, chorismate (+ polyprenyl-PP) => menaquinol (module M00116, complete in this genome):
1. Chorismate <=> Isochorismate (R01717, EC 5.4.4.2). Catalysed by menaquinone-specific isochorismate synthase: FAY30_18965.
2. Isochorismate <=> 2-Succinyl-5-enolpyruvyl-6-hydroxy-3-cyclohexene-1-carboxylate. Isochorismate + 2-Oxoglutarate <=> 2-Succinyl-5-enolpyruvyl-6-hydroxy-3-cyclohexene-1-carboxylate + CO2 (R08165, EC 2.2.1.9). Catalysed by 2-succinyl-5-enolpyruvyl-6-hydroxy-3-cyclohexene-1-carboxylate synthase: menD (FAY30_18960).
3. 2-Succinyl-5-enolpyruvyl-6-hydroxy-3-cyclohexene-1-carboxylate <=> (1R,6R)-6-Hydroxy-2-succinylcyclohexa-2,4-diene-1-carboxylate. 2-Succinyl-5-enolpyruvyl-6-hydroxy-3-cyclohexene-1-carboxylate <=> (1R,6R)-6-Hydroxy-2-succinylcyclohexa-2,4-diene-1-carboxylate + Pyruvate (R08166, EC 4.2.99.20). Catalysed by 2-succinyl-6-hydroxy-2,4-cyclohexadiene-1-carboxylate synthase: menH (FAY30_18955).
4. (1R,6R)-6-Hydroxy-2-succinylcyclohexa-2,4-diene-1-carboxylate <=> 2-Succinylbenzoate. 2-Succinylbenzoate + H2O <=> (1R,6R)-6-Hydroxy-2-succinylcyclohexa-2,4-diene-1-carboxylate (R04031, EC 4.2.1.113). Catalysed by o-succinylbenzoate synthase: menC (FAY30_18940).
5. 2-Succinylbenzoate <=> 2-Succinylbenzoyl-CoA. ATP + 2-Succinylbenzoate + CoA <=> AMP + Diphosphate + 2-Succinylbenzoyl-CoA (R04030, EC 6.2.1.26). Catalysed by o-succinylbenzoate---CoA ligase: menE (FAY30_18945).
6. 2-Succinylbenzoyl-CoA <=> 1,4-Dihydroxy-2-naphthoyl-CoA. 2-Succinylbenzoyl-CoA <=> 1,4-Dihydroxy-2-naphthoyl-CoA + H2O (R07263, EC 4.1.3.36). Catalysed by naphthoate synthase: menB (FAY30_18950).
7. 1,4-Dihydroxy-2-naphthoyl-CoA <=> 1,4-Dihydroxy-2-naphthoate. 1,4-Dihydroxy-2-naphthoyl-CoA + H2O <=> 1,4-Dihydroxy-2-naphthoate + CoA (R07262, EC 3.1.2.28). Catalysed by 1,4-dihydroxy-2-naphthoyl-CoA hydrolase: FAY30_19690.
8. 1,4-Dihydroxy-2-naphthoate + all-trans-Polyprenyl diphosphate <=> Demethylmenaquinol. all-trans-Polyprenyl diphosphate + 1,4-Dihydroxy-2-naphthoate <=> Demethylmenaquinol + Diphosphate + CO2 (R10757, EC 2.5.1.74). Catalysed by 1,4-dihydroxy-2-naphthoate polyprenyltransferase: FAY30_18970.
9. Demethylmenaquinol <=> Menaquinol. Demethylmenaquinol + S-Adenosyl-L-methionine <=> Menaquinol + S-Adenosyl-L-homocysteine (R09736, EC 2.1.1.163). Catalysed by demethylmenaquinone methyltransferase / 2-methoxy-6-polyprenyl-1,4-benzoquinol methylase: FAY30_15995.

C5 isoprenoid biosynthesis, non-mevalonate pathway (module M00096, complete in this genome):
1. D-Glyceraldehyde 3-phosphate + Pyruvate <=> 1-Deoxy-D-xylulose 5-phosphate. Pyruvate + D-Glyceraldehyde 3-phosphate <=> 1-Deoxy-D-xylulose 5-phosphate + CO2 (R05636, EC 2.2.1.7). Catalysed by 1-deoxy-D-xylulose-5-phosphate synthase: FAY30_16630.
2. 1-Deoxy-D-xylulose 5-phosphate <=> 2-C-Methyl-D-erythritol 4-phosphate. 2-C-Methyl-D-erythritol 4-phosphate + NADP+ <=> 1-Deoxy-D-xylulose 5-phosphate + NADPH + H+ (R05688, EC 1.1.1.267). Catalysed by 1-deoxy-D-xylulose-5-phosphate reductoisomerase: FAY30_09210.
3. 2-C-Methyl-D-erythritol 4-phosphate <=> 4-(Cytidine 5'-diphospho)-2-C-methyl-D-erythritol. 2-C-Methyl-D-erythritol 4-phosphate + CTP <=> 4-(Cytidine 5'-diphospho)-2-C-methyl-D-erythritol + Diphosphate (R05633, EC 2.7.7.60). Catalysed by 2-C-methyl-D-erythritol 4-phosphate cytidylyltransferase: FAY30_00510.
4. 4-(Cytidine 5'-diphospho)-2-C-methyl-D-erythritol <=> 2-Phospho-4-(cytidine 5'-diphospho)-2-C-methyl-D-erythritol. 4-(Cytidine 5'-diphospho)-2-C-methyl-D-erythritol + ATP <=> 2-Phospho-4-(cytidine 5'-diphospho)-2-C-methyl-D-erythritol + ADP (R05634, EC 2.7.1.148). Catalysed by 4-diphosphocytidyl-2-C-methyl-D-erythritol kinase: FAY30_00270.
5. 2-Phospho-4-(cytidine 5'-diphospho)-2-C-methyl-D-erythritol <=> 2-C-Methyl-D-erythritol 2,4-cyclodiphosphate. 2-Phospho-4-(cytidine 5'-diphospho)-2-C-methyl-D-erythritol <=> 2-C-Methyl-D-erythritol 2,4-cyclodiphosphate + CMP (R05637, EC 4.6.1.12). Catalysed by 2-C-methyl-D-erythritol 2,4-cyclodiphosphate synthase: FAY30_00515.
6. 2-C-Methyl-D-erythritol 2,4-cyclodiphosphate <=> 1-Hydroxy-2-methyl-2-butenyl 4-diphosphate. 2-C-Methyl-D-erythritol 2,4-cyclodiphosphate + 2 Reduced ferredoxin <=> 1-Hydroxy-2-methyl-2-butenyl 4-diphosphate + H2O + 2 Oxidized ferredoxin (R08689, EC 1.17.7.1). Catalysed by (E)-4-hydroxy-3-methylbut-2-enyl-diphosphate synthase: ispG (FAY30_17090). Alternatively: 1-Hydroxy-2-methyl-2-butenyl 4-diphosphate + H2O + Oxidized flavodoxin <=> 2-C-Methyl-D-erythritol 2,4-cyclodiphosphate + Reduced flavodoxin (R10859, EC 1.17.7.3). Catalysed by (E)-4-hydroxy-3-methylbut-2-enyl-diphosphate synthase: ispG.
7. 1-Hydroxy-2-methyl-2-butenyl 4-diphosphate <=> Isopentenyl diphosphate. 1-Hydroxy-2-methyl-2-butenyl 4-diphosphate + 2 Reduced ferredoxin + 2 H+ <=> Isopentenyl diphosphate + 2 Oxidized ferredoxin + H2O (R05884, EC 1.17.7.4). Catalysed by 4-hydroxy-3-methylbut-2-en-1-yl diphosphate reductase: FAY30_17140.
8. Isopentenyl diphosphate <=> Dimethylallyl diphosphate (R01123, EC 5.3.3.2). Catalysed by isopentenyl-diphosphate Delta-isomerase: FAY30_16055.

Heme biosynthesis, bacteria, glutamyl-tRNA => coproporphyrin III => heme (module M00926, complete in this genome):
1. L-Glutamyl-tRNA(Glu) <=> (S)-4-Amino-5-oxopentanoate. L-Glutamyl-tRNA(Glu) + NADPH + H+ <=> (S)-4-Amino-5-oxopentanoate + tRNA(Glu) + NADP+ (R04109, EC 1.2.1.70). Catalysed by glutamyl-tRNA reductase: FAY30_17950.
2. (S)-4-Amino-5-oxopentanoate <=> 5-Aminolevulinate. 5-Aminolevulinate <=> (S)-4-Amino-5-oxopentanoate (R02272, EC 5.4.3.8). Catalysed by glutamate-1-semialdehyde 2,1-aminomutase: FAY30_06430, hemL (FAY30_17925).
3. 5-Aminolevulinate <=> Porphobilinogen. 2 5-Aminolevulinate <=> Porphobilinogen + 2 H2O (R00036, EC 4.2.1.24). Catalysed by porphobilinogen synthase: hemB (FAY30_17930).
4. Porphobilinogen <=> Hydroxymethylbilane. 4 Porphobilinogen + H2O <=> Hydroxymethylbilane + 4 Ammonia (R00084, EC 2.5.1.61). Catalysed by hydroxymethylbilane synthase: hemC (FAY30_17940).
5. Hydroxymethylbilane <=> Uroporphyrinogen III. Hydroxymethylbilane <=> Uroporphyrinogen III + H2O (R03165, EC 4.2.1.75). Catalysed by uroporphyrinogen-III synthase: FAY30_17935; uroporphyrinogen III methyltransferase / synthase: cobA (FAY30_02070).
6. Uroporphyrinogen III <=> Coproporphyrinogen III. Uroporphyrinogen III <=> Coproporphyrinogen III + 4 CO2 (R03197, EC 4.1.1.37). Catalysed by uroporphyrinogen decarboxylase: hemE (FAY30_07225).
7. Coproporphyrinogen III <=> Coproporphyrin III. Coproporphyrinogen III + 3 Oxygen <=> Coproporphyrin III + 3 Hydrogen peroxide (R04178, EC 1.3.3.15). Catalysed by protoporphyrinogen/coproporphyrinogen III oxidase: hemY (FAY30_07235).
8. Coproporphyrin III <=> Fe-coproporphyrin III. Fe-coproporphyrin III + 2 H+ <=> Coproporphyrin III + Fe2+ (R11329, EC 4.99.1.9). Catalysed by protoporphyrin/coproporphyrin ferrochelatase: hemH (FAY30_07230).
9. Fe-coproporphyrin III <=> Heme. Fe-coproporphyrin III + 2 Hydrogen peroxide <=> Heme + 2 CO2 + 4 H2O (R11522, EC 1.3.98.5). Catalysed by hydrogen peroxide-dependent heme synthase: FAY30_25240.

Deoxyribonucleotide biosynthesis, ADP/GDP/CDP/UDP => dATP/dGTP/dCTP/dUTP (module M00053, complete in this genome):
1. ADP <=> dADP. dADP + Thioredoxin disulfide + H2O <=> Thioredoxin + ADP (R02017, EC 1.17.4.1). Catalysed by ribonucleoside-diphosphate reductase alpha chain: FAY30_16860, FAY30_21505; ribonucleoside-diphosphate reductase beta chain: FAY30_21510.
2. dADP <=> dATP. ATP + dADP <=> ADP + dATP (R01137, EC 2.7.4.6). Catalysed by nucleoside-diphosphate kinase: FAY30_15985.
3. New starting compound: GDP <=> dGDP. dGDP + Thioredoxin disulfide + H2O <=> GDP + Thioredoxin (R02019, EC 1.17.4.1). Catalysed by ribonucleoside-diphosphate reductase alpha chain: FAY30_16860, FAY30_21505; ribonucleoside-diphosphate reductase beta chain: FAY30_21510.
4. dGDP <=> dGTP. ATP + dGDP <=> ADP + dGTP (R01857, EC 2.7.4.6). Catalysed by nucleoside-diphosphate kinase: FAY30_15985.
5. New starting compound: CDP <=> dCDP. dCDP + Thioredoxin disulfide + H2O <=> Thioredoxin + CDP (R02024, EC 1.17.4.1). Catalysed by ribonucleoside-diphosphate reductase alpha chain: FAY30_16860, FAY30_21505; ribonucleoside-diphosphate reductase beta chain: FAY30_21510.
6. dCDP <=> dCTP. ATP + dCDP <=> ADP + dCTP (R02326, EC 2.7.4.6). Catalysed by nucleoside-diphosphate kinase: FAY30_15985.
7. New starting compound: UDP <=> dUDP. dUDP + Thioredoxin disulfide + H2O <=> Thioredoxin + UDP (R02018, EC 1.17.4.1). Catalysed by ribonucleoside-diphosphate reductase alpha chain: FAY30_16860, FAY30_21505; ribonucleoside-diphosphate reductase beta chain: FAY30_21510.
8. dUDP <=> dUTP. ATP + dUDP <=> ADP + dUTP (R02331, EC 2.7.4.6). Catalysed by nucleoside-diphosphate kinase: FAY30_15985.

Citrate cycle, second carbon oxidation, 2-oxoglutarate => oxaloacetate (module M00011, complete in this genome):
1. 2-Oxoglutarate + Enzyme N6-(lipoyl)lysine => [Dihydrolipoyllysine-residue succinyltransferase] S-succinyldihydrolipoyllysine. 2-Oxoglutarate + Thiamin diphosphate <=> 3-Carboxy-1-hydroxypropyl-ThPP + CO2 (R00621, EC 1.2.4.2). Catalysed by 2-oxoglutarate dehydrogenase E1 component: FAY30_15025. Then: 3-Carboxy-1-hydroxypropyl-ThPP + Enzyme N6-(lipoyl)lysine <=> [Dihydrolipoyllysine-residue succinyltransferase] S-succinyldihydrolipoyllysine + Thiamin diphosphate (R03316, EC 1.2.4.2). Catalysed by 2-oxoglutarate dehydrogenase E1 component: FAY30_15025. Alternatively: 2-Oxoglutarate + Enzyme N6-(lipoyl)lysine <=> [Dihydrolipoyllysine-residue succinyltransferase] S-succinyldihydrolipoyllysine + CO2 (R01700, EC 1.2.4.2). Catalysed by 2-oxoglutarate dehydrogenase E1 component: FAY30_15025.
2. [Dihydrolipoyllysine-residue succinyltransferase] S-succinyldihydrolipoyllysine => Succinyl-CoA + Enzyme N6-(dihydrolipoyl)lysine. Succinyl-CoA + Enzyme N6-(dihydrolipoyl)lysine <=> CoA + [Dihydrolipoyllysine-residue succinyltransferase] S-succinyldihydrolipoyllysine (R02570, EC 2.3.1.61). Catalysed by 2-oxoglutarate dehydrogenase E2 component (dihydrolipoamide succinyltransferase): odhB (FAY30_15020).
3. Enzyme N6-(dihydrolipoyl)lysine <=> Enzyme N6-(lipoyl)lysine. Enzyme N6-(dihydrolipoyl)lysine + NAD+ <=> Enzyme N6-(lipoyl)lysine + NADH + H+ (R07618, EC 1.8.1.4). Catalysed by dihydrolipoyl dehydrogenase: lpdA (FAY30_08390), lpdA (FAY30_16560), lpdA (FAY30_21140).
  Alternative to steps 1-2: 2-Oxoglutarate <=> Succinyl-CoA. 2 Reduced ferredoxin + Succinyl-CoA + CO2 + 2 H+ <=> 2 Oxidized ferredoxin + 2-Oxoglutarate + CoA (R01197, EC 1.2.7.11, 1.2.7.3). Catalysed by 2-oxoglutarate/2-oxoacid ferredoxin oxidoreductase subunit alpha: vorB (FAY30_06755), FAY30_09425; 2-oxoglutarate/2-oxoacid ferredoxin oxidoreductase subunit beta: FAY30_06760, FAY30_09430; 2-oxoglutarate ferredoxin oxidoreductase subunit delta: FAY30_06750; 2-oxoglutarate ferredoxin oxidoreductase subunit gamma: FAY30_06765.
4. Succinyl-CoA <=> Succinate. ATP + Succinate + CoA <=> ADP + Orthophosphate + Succinyl-CoA (R00405, EC 6.2.1.5). Catalysed by succinyl-CoA synthetase alpha subunit: sucD (FAY30_09145), sucD (FAY30_11805); succinyl-CoA synthetase beta subunit: sucC (FAY30_09140), FAY30_11800. Alternatively: Succinyl-CoA + Acetate <=> Acetyl-CoA + Succinate (R10343, EC 2.8.3.18). Catalysed by succinyl-CoA:acetate CoA-transferase: FAY30_02860.
5. Succinate <=> Fumarate. Quinone + Succinate <=> Hydroquinone + Fumarate (R02164, EC 1.3.5.1). Catalysed by succinate dehydrogenase flavoprotein subunit: sdhA (FAY30_18050); succinate dehydrogenase iron-sulfur subunit: sdhB (FAY30_18045).
6. Fumarate <=> (S)-Malate. (S)-Malate <=> Fumarate + H2O (R01082, EC 4.2.1.2). Catalysed by fumarate hydratase, class I: FAY30_06085; fumarate hydratase, class II: fumC (FAY30_07025).
7. (S)-Malate <=> Oxaloacetate. (S)-Malate + NAD+ <=> Oxaloacetate + NADH + H+ (R00342, EC 1.1.1.37). Catalysed by malate dehydrogenase: mdh (FAY30_18270), mdh (FAY30_21520). Alternatively: (S)-Malate + Quinone <=> Oxaloacetate + Hydroquinone (R00361, EC 1.1.5.4). Catalysed by malate dehydrogenase (quinone): FAY30_25580.

Siroheme biosynthesis, glutamyl-tRNA => siroheme (module M00846, complete in this genome):
1. L-Glutamyl-tRNA(Glu) <=> (S)-4-Amino-5-oxopentanoate. Reaction R04109 (FAY30_17950), as in step 1 of module M00926.
2. (S)-4-Amino-5-oxopentanoate <=> 5-Aminolevulinate. Reaction R02272 (FAY30_06430, hemL), as in step 2 of module M00926.
3. 5-Aminolevulinate <=> Porphobilinogen. Reaction R00036 (hemB), as in step 3 of module M00926.
4. Porphobilinogen <=> Hydroxymethylbilane. Reaction R00084 (hemC), as in step 4 of module M00926.
5. Hydroxymethylbilane <=> Uroporphyrinogen III. Reaction R03165 (FAY30_17935, cobA), as in step 5 of module M00926.
6. Uroporphyrinogen III <=> Precorrin 2. 2 S-Adenosyl-L-methionine + Uroporphyrinogen III <=> 2 S-Adenosyl-L-homocysteine + Precorrin 2 (R03194, EC 2.1.1.107). Catalysed by uroporphyrin-III C-methyltransferase: cobA (FAY30_11400); uroporphyrinogen III methyltransferase / synthase: cobA.
7. Precorrin 2 <=> Sirohydrochlorin. Precorrin 2 + NAD+ <=> Sirohydrochlorin + NADH + H+ (R03947, EC 1.3.1.76). Catalysed by precorrin-2 dehydrogenase: FAY30_02080.
8. Sirohydrochlorin <=> Siroheme. Siroheme + 2 H+ <=> Fe2+ + Sirohydrochlorin (R02864, EC 4.99.1.4). Catalysed by sirohydrochlorin ferrochelatase: FAY30_02075, FAY30_11405.

PreQ1 biosynthesis, GTP => 7-Aminomethyl-7-deazaguanine (module M00988, complete in this genome):
1. GTP <=> Formamidopyrimidine nucleoside triphosphate. Reaction R00428 (folE), as in step 1 of module M00126.
2. Formamidopyrimidine nucleoside triphosphate <=> 2,5-Diaminopyrimidine nucleoside triphosphate. Reaction R05046 (folE), as in step 2 of module M00126.
3. 2,5-Diaminopyrimidine nucleoside triphosphate <=> 2,5-Diamino-6-(5'-triphosphoryl-3',4'-trihydroxy-2'-oxopentyl)-amino-4-oxopyrimidine. Reaction R05048 (folE), as in step 3 of module M00126.
4. 2,5-Diamino-6-(5'-triphosphoryl-3',4'-trihydroxy-2'-oxopentyl)-amino-4-oxopyrimidine <=> 7,8-Dihydroneopterin 3'-triphosphate. Reaction R04639 (folE), as in step 4 of module M00126.
5. 7,8-Dihydroneopterin 3'-triphosphate <=> 6-Carboxy-5,6,7,8-tetrahydropterin. 7,8-Dihydroneopterin 3'-triphosphate + H2O <=> 6-Carboxy-5,6,7,8-tetrahydropterin + Acetaldehyde + Triphosphate (R09959, EC 4.1.2.50). Catalysed by 6-pyruvoyltetrahydropterin/6-carboxytetrahydropterin synthase: queD (FAY30_12225).
6. 6-Carboxy-5,6,7,8-tetrahydropterin <=> 7-Carboxy-7-carbaguanine. 6-Carboxy-5,6,7,8-tetrahydropterin <=> 7-Carboxy-7-carbaguanine + Ammonia (R10002, EC 4.3.99.3). Catalysed by 7-carboxy-7-deazaguanine synthase: queE (FAY30_12230).
7. 7-Carboxy-7-carbaguanine <=> 7-Cyano-7-carbaguanine. 2 ATP + Ammonia + 7-Carboxy-7-carbaguanine <=> 2 AMP + 2 Diphosphate + 7-Cyano-7-carbaguanine (R09978, EC 6.3.4.20). Catalysed by 7-cyano-7-deazaguanine synthase: queC (FAY30_12220).
8. 7-Cyano-7-carbaguanine <=> 7-Aminomethyl-7-carbaguanine. 7-Aminomethyl-7-carbaguanine + 2 NADP+ <=> 7-Cyano-7-carbaguanine + 2 NADPH + 2 H+ (R07605, EC 1.7.1.13). Catalysed by 7-cyano-7-deazaguanine reductase: queF (FAY30_03405).

Shikimate pathway, phosphoenolpyruvate + erythrose-4P => chorismate (module M00022, complete in this genome):
1. Phosphoenolpyruvate + D-Erythrose 4-phosphate <=> 2-Dehydro-3-deoxy-D-arabino-heptonate 7-phosphate. Phosphoenolpyruvate + D-Erythrose 4-phosphate + H2O <=> 2-Dehydro-3-deoxy-D-arabino-heptonate 7-phosphate + Orthophosphate (R01826, EC 2.5.1.54). Catalysed by 3-deoxy-7-phosphoheptulonate synthase / chorismate mutase: aroF (FAY30_18565).
2. 2-Dehydro-3-deoxy-D-arabino-heptonate 7-phosphate <=> 3-Dehydroquinate. 2-Dehydro-3-deoxy-D-arabino-heptonate 7-phosphate <=> 3-Dehydroquinate + Orthophosphate (R03083, EC 4.2.3.4). Catalysed by 3-dehydroquinate synthase: FAY30_15975.
3. 3-Dehydroquinate <=> 3-Dehydroshikimate. 3-Dehydroquinate <=> 3-Dehydroshikimate + H2O (R03084, EC 4.2.1.10). Catalysed by 3-dehydroquinate dehydratase I: FAY30_06250.
4. 3-Dehydroshikimate <=> Shikimate. Shikimate + NADP+ <=> 3-Dehydroshikimate + NADPH + H+ (R02413, EC 1.1.1.25). Catalysed by shikimate dehydrogenase: aroE (FAY30_17405).
5. Shikimate <=> Shikimate 3-phosphate. ATP + Shikimate <=> ADP + Shikimate 3-phosphate (R02412, EC 2.7.1.71). Catalysed by shikimate kinase: FAY30_06245.
6. Shikimate 3-phosphate <=> 5-O-(1-Carboxyvinyl)-3-phosphoshikimate. Phosphoenolpyruvate + Shikimate 3-phosphate <=> Orthophosphate + 5-O-(1-Carboxyvinyl)-3-phosphoshikimate (R03460, EC 2.5.1.19). Catalysed by 3-phosphoshikimate 1-carboxyvinyltransferase: aroA (FAY30_15955).
7. 5-O-(1-Carboxyvinyl)-3-phosphoshikimate <=> Chorismate. 5-O-(1-Carboxyvinyl)-3-phosphoshikimate <=> Chorismate + Orthophosphate (R01714, EC 4.2.3.5). Catalysed by chorismate synthase: aroC (FAY30_15980).

Citrate cycle, first carbon oxidation, oxaloacetate => 2-oxoglutarate (module M00010, complete in this genome):
1. Oxaloacetate + Acetyl-CoA <=> Citrate. Citrate + CoA <=> Acetyl-CoA + H2O + Oxaloacetate (R00351, EC 2.3.3.1, 2.3.3.5). Catalysed by citrate synthase: FAY30_05240, citZ (FAY30_18280).
2. Citrate <=> Isocitrate. Citrate <=> cis-Aconitate + H2O (R01325, EC 4.2.1.3). Catalysed by aconitate hydratase: acnA (FAY30_12975). Then: Isocitrate <=> cis-Aconitate + H2O (R01900, EC 4.2.1.3). Catalysed by aconitate hydratase: acnA. Alternatively: Citrate <=> Isocitrate (R01324, EC 4.2.1.3). Catalysed by aconitate hydratase: acnA.
3. Isocitrate <=> 2-Oxoglutarate. Isocitrate + NADP+ <=> Oxalosuccinate + NADPH + H+ (R01899, EC 1.1.1.42). Catalysed by isocitrate dehydrogenase: FAY30_18275. Then: Oxalosuccinate <=> 2-Oxoglutarate + CO2 (R00268, EC 1.1.1.42). Catalysed by isocitrate dehydrogenase: FAY30_18275. Alternatively: Isocitrate + NADP+ <=> 2-Oxoglutarate + CO2 + NADPH + H+ (R00267, EC 1.1.1.42). Catalysed by isocitrate dehydrogenase: FAY30_18275.

UDP-MurNAc biosynthesis, Fru-6P => UDP-MurNAc (module M00995, complete in this genome):
1. D-Fructose 6-phosphate <=> D-Glucosamine 6-phosphate. L-Glutamine + D-Fructose 6-phosphate <=> L-Glutamate + D-Glucosamine 6-phosphate (R00768, EC 2.6.1.16). Catalysed by glutamine---fructose-6-phosphate transaminase (isomerizing): glmS (FAY30_00990), FAY30_24120.
2. D-Glucosamine 6-phosphate <=> alpha-D-Glucosamine 1-phosphate. alpha-D-Glucosamine 1-phosphate <=> D-Glucosamine 6-phosphate (R02060, EC 5.4.2.10). Catalysed by phosphoglucosamine mutase: FAY30_00985.
3. alpha-D-Glucosamine 1-phosphate <=> N-Acetyl-alpha-D-glucosamine 1-phosphate. Acetyl-CoA + alpha-D-Glucosamine 1-phosphate <=> CoA + N-Acetyl-alpha-D-glucosamine 1-phosphate (R05332, EC 2.3.1.157). Catalysed by bifunctional UDP-N-acetylglucosamine pyrophosphorylase / glucosamine-1-phosphate N-acetyltransferase: glmU (FAY30_00290).
4. N-Acetyl-alpha-D-glucosamine 1-phosphate <=> UDP-N-acetyl-alpha-D-glucosamine. UTP + N-Acetyl-alpha-D-glucosamine 1-phosphate <=> Diphosphate + UDP-N-acetyl-alpha-D-glucosamine (R00416, EC 2.7.7.23). Catalysed by bifunctional UDP-N-acetylglucosamine pyrophosphorylase / glucosamine-1-phosphate N-acetyltransferase: glmU.
5. UDP-N-acetyl-alpha-D-glucosamine <=> UDP-N-acetyl-3-(1-carboxyvinyl)-D-glucosamine. Phosphoenolpyruvate + UDP-N-acetyl-alpha-D-glucosamine <=> UDP-N-acetyl-3-(1-carboxyvinyl)-D-glucosamine + Orthophosphate (R00660, EC 2.5.1.7). Catalysed by UDP-N-acetylglucosamine 1-carboxyvinyltransferase: murA (FAY30_24690), FAY30_25070.
6. UDP-N-acetyl-3-(1-carboxyvinyl)-D-glucosamine <=> UDP-N-acetylmuramate. UDP-N-acetylmuramate + NAD+ <=> UDP-N-acetyl-3-(1-carboxyvinyl)-D-glucosamine + NADH + H+ (R03191, EC 1.3.1.98). Catalysed by UDP-N-acetylmuramate dehydrogenase: murB (FAY30_08730). Alternatively: UDP-N-acetylmuramate + NADP+ <=> UDP-N-acetyl-3-(1-carboxyvinyl)-D-glucosamine + NADPH + H+ (R03192, EC 1.3.1.98). Catalysed by UDP-N-acetylmuramate dehydrogenase: murB.

Tryptophan biosynthesis, chorismate => tryptophan (module M00023, complete in this genome):
1. Chorismate <=> Anthranilate. Chorismate + Ammonia <=> Anthranilate + Pyruvate + H2O (R00985, EC 4.1.3.27). Catalysed by anthranilate synthase component I: trpE (FAY30_15065); anthranilate synthase component II: FAY30_13590, FAY30_15060. Alternatively: Chorismate + L-Glutamine <=> Anthranilate + Pyruvate + L-Glutamate (R00986, EC 4.1.3.27). Catalysed by anthranilate synthase component I: trpE; anthranilate synthase component II: FAY30_13590, FAY30_15060.
2. Anthranilate <=> N-(5-Phospho-D-ribosyl)anthranilate. N-(5-Phospho-D-ribosyl)anthranilate + Diphosphate <=> Anthranilate + 5-Phospho-alpha-D-ribose 1-diphosphate (R01073, EC 2.4.2.18). Catalysed by anthranilate phosphoribosyltransferase: trpD (FAY30_15055).
3. N-(5-Phospho-D-ribosyl)anthranilate <=> 1-(2-Carboxyphenylamino)-1-deoxy-D-ribulose 5-phosphate (R03509, EC 5.3.1.24). Catalysed by phosphoribosylanthranilate isomerase: FAY30_15045.
4. 1-(2-Carboxyphenylamino)-1-deoxy-D-ribulose 5-phosphate <=> Indoleglycerol phosphate. 1-(2-Carboxyphenylamino)-1-deoxy-D-ribulose 5-phosphate <=> Indoleglycerol phosphate + CO2 + H2O (R03508, EC 4.1.1.48). Catalysed by indole-3-glycerol phosphate synthase: trpC (FAY30_15050).
5. Indoleglycerol phosphate <=> L-Tryptophan. L-Serine + Indoleglycerol phosphate <=> L-Tryptophan + D-Glyceraldehyde 3-phosphate + H2O (R02722, EC 4.2.1.20). Catalysed by tryptophan synthase alpha chain: FAY30_15035; tryptophan synthase beta chain: trpB (FAY30_07885), trpB (FAY30_15040).

Ornithine biosynthesis, glutamate => ornithine (module M00028, complete in this genome):
1. L-Glutamate <=> N-Acetyl-L-glutamate. Acetyl-CoA + L-Glutamate <=> CoA + N-Acetyl-L-glutamate (R00259, EC 2.3.1.1). Catalysed by glutamate N-acetyltransferase / amino-acid N-acetyltransferase: argJ (FAY30_06260).
2. N-Acetyl-L-glutamate <=> N-Acetyl-L-glutamate 5-phosphate. ATP + N-Acetyl-L-glutamate <=> ADP + N-Acetyl-L-glutamate 5-phosphate (R02649, EC 2.7.2.8). Catalysed by acetylglutamate kinase: argB (FAY30_06265).
3. N-Acetyl-L-glutamate 5-phosphate <=> N-Acetyl-L-glutamate 5-semialdehyde. N-Acetyl-L-glutamate 5-semialdehyde + Orthophosphate + NADP+ <=> N-Acetyl-L-glutamate 5-phosphate + NADPH + H+ (R03443, EC 1.2.1.38). Catalysed by N-acetyl-gamma-glutamyl-phosphate reductase: FAY30_06255.
4. N-Acetyl-L-glutamate 5-semialdehyde <=> N-Acetylornithine. N-Acetylornithine + 2-Oxoglutarate <=> N-Acetyl-L-glutamate 5-semialdehyde + L-Glutamate (R02283, EC 2.6.1.11). Catalysed by acetylornithine/N-succinyldiaminopimelate aminotransferase: FAY30_06270.
5. N-Acetylornithine <=> L-Ornithine. N-Acetylornithine + H2O <=> Acetate + L-Ornithine (R00669, EC 3.5.1.16). Catalysed by acetylornithine deacetylase: FAY30_15290. Alternatively: N-Acetylornithine + L-Glutamate <=> L-Ornithine + N-Acetyl-L-glutamate (R02282, EC 2.3.1.35). Catalysed by glutamate N-acetyltransferase / amino-acid N-acetyltransferase: argJ.

Pyrimidine degradation, uracil => beta-alanine, thymine => 3-aminoisobutanoate (module M00046, complete in this genome):
1. Uracil <=> 5,6-Dihydrouracil. 5,6-Dihydrouracil + NAD+ <=> Uracil + NADH + H+ (R00977, EC 1.3.1.1). Catalysed by dihydropyrimidine dehydrogenase (NAD+) subunit PreT: FAY30_13360; dihydropyrimidine dehydrogenase (NAD+) subunit PreA: preA (FAY30_13355).
2. 5,6-Dihydrouracil <=> 3-Ureidopropionate. 5,6-Dihydrouracil + H2O <=> 3-Ureidopropionate (R02269, EC 3.5.2.2). Catalysed by dihydropyrimidinase: hydA (FAY30_13350).
